KBase model GCF_000012245.1: genome-scale metabolic model of Pseudomonas syringae pv. syringae B728a

The model has 1388 reactions, 1211 metabolites and 1056 genes. Metabolites by compartment: cytosol 1084, extracellular space 127.
The model file names no subsystems; reactions are grouped by the subsystem or pathway that their identifiers have in BiGG, VMH, KEGG or MetaCyc, so a group may be only a fragment of its pathway.

Subsystems (reactions, genes):
- Reactions with no subsystem: 242, 220
- Exchange and demand reactions: 130, 0
- Glycerophospholipid metabolism: 99, 19
- Transport: 77, 90
- Purine metabolism: 57, 56
- Transport, Inner Membrane: 54, 93
- Porphyrin and chlorophyll metabolism: 37, 27
- Fatty acid biosynthesis: 36, 28
- Pyrimidine metabolism: 35, 37
- Arginine and proline metabolism: 31, 37
- Glycine, serine and threonine metabolism: 25, 43
- Cysteine and methionine metabolism: 22, 24
- Glycolysis / Gluconeogenesis: 21, 37
- Phenylalanine, tyrosine and tryptophan biosynthesis: 19, 24
- Lipopolysaccharide biosynthesis: 18, 13
- Pentose phosphate pathway: 18, 22
- Fatty acid elongation: 17, 8
- Histidine metabolism: 16, 22
- Folate biosynthesis: 15, 15
- Ubiquinone and other terpenoid-quinone biosynthesis: 15, 13
- Alanine, aspartate and glutamate metabolism: 14, 24
- Glyoxylate and dicarboxylate metabolism: 14, 23
- Inorganic Ion Transport and Metabolism: 13, 26
- Valine, leucine and isoleucine degradation: 13, 19
- Oxidative Phosphorylation: 12, 23
- Vitamin B6 metabolism: 12, 9
- Pantothenate and CoA biosynthesis: 12, 12
- Terpenoid backbone biosynthesis: 12, 7
- Nicotinate and nicotinamide metabolism: 12, 14
- Pyruvate metabolism: 10, 14
- Citrate cycle (TCA cycle): 10, 10
- Propanoate metabolism: 10, 9
- Lipopolysaccharide Biosynthesis / Recycling: 10, 3
- Riboflavin metabolism: 9, 8
- Valine, leucine and isoleucine biosynthesis: 9, 9
- Amino sugar and nucleotide sugar metabolism: 9, 9
- Fructose and mannose metabolism: 8, 12
- Lysine degradation: 8, 8
- Lysine biosynthesis: 8, 5
- Peptidoglycan biosynthesis: 7, 5
- Streptomycin biosynthesis: 7, 11
- One carbon pool by folate: 7, 6
- Ascorbate and aldarate metabolism: 7, 6
- Glutathione metabolism: 6, 10
- Phenylalanine metabolism: 6, 11
- Thiamine metabolism: 6, 5
- Starch and sucrose metabolism: 6, 7
- Galactose metabolism: 6, 8
- Cofactor and Prosthetic Group Biosynthesis: 5, 8
- Benzoate degradation: 5, 7
- beta-Alanine metabolism: 5, 13
- Nitrogen metabolism: 5, 7
- Inositol phosphate metabolism: 5, 5
- Fatty Acid Degradation: 5, 9
- Sulfur metabolism: 5, 5
- Alternate Carbon Metabolism: 4, 4
- Glycerolipid metabolism: 4, 14
- Transport, extracellular: 3, 3
- Transport, Vacuolar: 3, 4
- Transport, Outer Membrane Porin: 3, 7
- Pentose and glucuronate interconversions: 3, 3
- Citric Acid Cycle: 3, 6
- D-Glutamine and D-glutamate metabolism: 3, 3
- Biotin metabolism: 3, 3
- Synthesis and degradation of ketone bodies: 3, 4
- Cysteine Metabolism: 2, 4
- glycerol-3-phosphate to cytochrome bo oxidase electron transfer: 2, 1
- Lipid A-core biosynthesis (E. coli K-12): 2, 2
- Tryptophan metabolism: 2, 4
- Methane metabolism: 2, 2
- Carbon fixation in photosynthetic organisms: 2, 2
- Aminobenzoate degradation: 2, 5
- superpathway of chorismate metabolism: 2, 3
- Taurine and hypotaurine metabolism: 2, 2
- adenosylcobalamin biosynthesis II (aerobic): 2, 2
- Butanoate metabolism: 2, 9
- D-Alanine metabolism: 2, 1
- aerobic respiration I (cytochrome c): 2, 5
- long-chain fatty acid activation: 2, 8
- Biosynthesis of siderophore group nonribosomal peptides: 1, 3
- superpathway of (Kdo)2-lipid A biosynthesis: 1, 1
- (aminomethyl)phosphonate degradation: 1, 2
- Purine and Pyrimidine Biosynthesis: 1, 1
- Cyanoamino acid metabolism: 1, 2
- Vitamin B12 metabolism: 1, 1
- glycerol degradation I: 1, 1
- Butirosin and neomycin biosynthesis: 1, 1
- superpathway of phospholipid biosynthesis I (bacteria): 1, 3
- Peptidoglycan Metabolism: 1, 2
- 1,3-propanediol biosynthesis (engineered): 1, 1
- Lipoic acid metabolism: 1, 1
- superoxide radicals degradation: 1, 3
- choline-O-sulfate degradation: 1, 1
- TCA cycle VII (acetate-producers): 1, 2
- glucose and glucose-1-phosphate degradation: 1, 1
- Oxidoreduction of electron transfer metabolites: 1, 13
- rubber biosynthesis: 1, 1
- Alanine and Aspartate Metabolism: 1, 1
- heterolactic fermentation: 1, 1
- ATP biosynthesis: 1, 5
- enterobacterial common antigen biosynthesis: 1, 1
- Selenocompound metabolism: 1, 1
- L-methionine salvage from L-homocysteine: 1, 1
- pyruvate to cytochrome bo oxidase electron transfer: 1, 1
- L-valine degradation I: 1, 1
- Valine, leucine, and isoleucine metabolism: 1, 4
- Carbon fixation pathways in prokaryotes: 1, 4
- superpathway of cytosolic glycolysis (plants), pyruvate dehydrogenase and TCA cycle: 1, 3
- Channel-type facilitator: 1, 2
- Styrene degradation: 1, 2
- Carbohydrates and related molecules: 1, 1
- Inositol Metabolism: 1, 1
- Nucleotide Metabolism: 1, 1
- arsenic detoxification (mammals): 1, 2
- superpathway of histidine, purine, and pyrimidine biosynthesis: 1, 1
- Respiration: 1, 2
- superpathway of purine nucleotides de novo biosynthesis II: 1, 1
- pentose phosphate pathway (oxidative branch) I: 1, 2
- Fatty acid activation: 1, 8
- Teichoic acid biosynthesis: 1, 0
- Threonine and Lysine Metabolism: 1, 0
- L-lysine biosynthesis I: 1, 0
- Fatty acid synthesis: 1, 0
- L-leucine degradation I: 1, 0
- Lipids: 1, 0

Biomass reaction GramNegativeBiomass auto biomass: 35.5403 H2O + 40.1102 ATP + 0.00309647 NAD + 0.00309647 NADP + 0.00309647 CoA + 0.00309647 FAD + 0.00309647 Pyridoxal phosphate + 0.00309647 S-Adenosyl-L-methionine + 0.219088 L-Glutamate + 0.00309647 Heme + 0.00309647 Mn2+ + 0.50987 Glycine + 0.00309647 Zn2+ + 0.427934 L-Alanine + 0.135407 GTP + 0.285438 L-Lysine + 0.200831 L-Aspartate + 0.00309647 GSH + 0.00309647 Sulfate + 0.246697 L-Arginine + 0.0841036 CTP + 0.219088 L-Glutamine + 0.179456 L-Serine + 0.00309647 TPP + 0.00309647 Cu2+ + 0.127801 L-Methionine + 0.0908319 UTP + 0.00309647 Ca2+ + 0.0472019 L-Tryptophan + 0.154519 L-Phenylalanine + 0.120677 L-Tyrosine + 0.0761465 L-Cysteine + 0.00309647 Tetrahydrofolate + 0.00309647 Cl- + 0.375389 L-Leucine + 0.0130716 dATP + 0.00309647 Putrescine + 0.0792636 L-Histidine + 0.184355 L-Proline + 0.200831 L-Asparagine + 0.00309647 Co2+ + 0.352233 L-Valine + 0.211073 L-Threonine + 0.00309647 Calomide + 0.00309647 10-Formyltetrahydrofolate + 0.00309647 K+ + 0.00309647 Riboflavin + 0.0189667 dGTP + 0.00309647 Mg + 0.00309647 Spermidine + 0.241799 L-Isoleucine + 0.00309647 5-Methyltetrahydrofolate + 0.0189667 dCTP + 0.0130716 TTP + 0.00309647 Siroheme + 0.0250106 Bactoprenyl diphosphate + 0.00309647 Fe2+ + 0.00309647 fe3 + 0.00309647 ACP + 0.00309647 2-Demethylmenaquinone 8 + 0.0250106 core oligosaccharide lipid A + 0.00309647 Menaquinone 8 + 0.010648 phosphatidylethanolamine dioctadecanoyl + 0.010648 Phosphatidylglycerol dioctadecanoyl + 0.00309647 Ubiquinone-8 + 0.0250106 Peptidoglycan polymer (n subunits) + 0.010648 Diisoheptadecanoylphosphatidylethanolamine + 0.010648 Dianteisoheptadecanoylphosphatidylethanolamine + 0.010648 Diisoheptadecanoylphosphatidylglycerol + 0.010648 Dianteisoheptadecanoylphosphatidylglycerol + 0.010648 Stearoylcardiolipin (B. subtilis) + 0.010648 Isoheptadecanoylcardiolipin (B. subtilis) + 0.010648 Anteisoheptadecanoylcardiolipin (B. subtilis) + Protein biosynthesis + DNA replication + RNA transcription => 40 ADP + 39.9969 Phosphate + 0.484595 PPi + 40 H+ + 0.00309647 Dimethylbenzimidazole + 0.00309647 Cobinamide + Biomass + 0.00309647 apo-ACP + 0.0250106 Peptidoglycan polymer (n-1 subunits)